A KEGG organism pathway
Organism: Synechocystis sp. PCC 6803 PCC-P (Prokaryotes > Bacteria > Cyanobacteriota > Synechocystis)
The steps and any description are KEGG's general ones. This genome's genes are matched to them by orthology.

Reaction sequence 1
1) Sulfate => Adenylyl sulfate. ATP + Sulfate <=> Diphosphate + Adenylyl sulfate (R00529, EC 2.7.7.4). Catalysed by sulfate adenylyltransferase: met3 (SYNPCCP_1759).
2) Adenylyl sulfate => 3'-Phosphoadenylyl sulfate. ATP + Adenylyl sulfate <=> ADP + 3'-Phosphoadenylyl sulfate (R00509, EC 2.7.1.25). Catalysed by adenylylsulfate kinase: cysC (SYNPCCP_0381).
3) 3'-Phosphoadenylyl sulfate => Sulfite. Thioredoxin + 3'-Phosphoadenylyl sulfate <=> Thioredoxin disulfide + Sulfite + Adenosine 3',5'-bisphosphate (R02021, EC 1.8.4.8). Catalysed by phosphoadenosine phosphosulfate reductase: cysH (SYNPCCP_0233).
4) Sulfite => Hydrogen sulfide. Hydrogen sulfide + 6 Oxidized ferredoxin + 3 H2O <=> Sulfite + 6 Reduced ferredoxin + 6 H+ (R00859, EC 1.8.7.1). Catalysed by sulfite reductase (ferredoxin): sir (SYNPCCP_0293).

Further reactions
Hydrogen sulfide => L-Cysteine. O-Acetyl-L-serine + Hydrogen sulfide <=> L-Cysteine + Acetate (R00897, EC 2.5.1.47). Catalysed by cysteine synthase: cysM (SYNPCCP_0086), cysK (SYNPCCP_0875).

Name of this pathway: Sulfur cycle - Synechocystis sp. PCC 6803 PCC-P
KEGG pathway syq01320
Class: Pathway map

Modules complete in this genome
Cysteine biosynthesis, serine => cysteine (M00021)
Assimilatory sulfate reduction, sulfate => H2S (M00176)
